Pathway: Metabolic pathways - Rothia dentocariosa (part 3 of 4)
KEGG pathway rdn01100
Organism: Rothia dentocariosa (Prokaryotes > Bacteria > Actinomycetota > Rothia)
Derived from the reference map by orthology, which does not show that the pathway is active here.

## Further reactions
  Octanoyl-[acp] + Malonyl-[acyl-carrier protein] <=> 3-Oxodecanoyl-[acp]. Octanoyl-[acp] + Malonyl-[acyl-carrier protein] <=> 3-Oxodecanoyl-[acp] + CO2 + Acyl-carrier protein (R04960, EC 2.3.1.179). Catalysed by 3-oxoacyl-[acyl-carrier-protein] synthase II: HMPREF0733_10608, fabF.
  3-Oxodecanoyl-[acp] <=> (3R)-3-Hydroxydecanoyl-[acyl-carrier protein]. (3R)-3-Hydroxydecanoyl-[acyl-carrier protein] + NADP+ <=> 3-Oxodecanoyl-[acp] + NADPH (R04534, EC 1.1.1.100). Catalysed by 3-oxoacyl-[acyl-carrier protein] reductase: HMPREF0733_10610, fabG.
  Decanoyl-[acp] + Malonyl-[acyl-carrier protein] <=> 3-Oxododecanoyl-[acp]. Decanoyl-[acp] + Malonyl-[acyl-carrier protein] <=> 3-Oxododecanoyl-[acp] + CO2 + Acyl-carrier protein (R04963, EC 2.3.1.179). Catalysed by 3-oxoacyl-[acyl-carrier-protein] synthase II: HMPREF0733_10608, fabF.
  3-Oxododecanoyl-[acp] <=> (3R)-3-Hydroxydodecanoyl-[acyl-carrier protein]. (3R)-3-Hydroxydodecanoyl-[acyl-carrier protein] + NADP+ <=> 3-Oxododecanoyl-[acp] + NADPH + H+ (R04964, EC 1.1.1.100). Catalysed by 3-oxoacyl-[acyl-carrier protein] reductase: HMPREF0733_10610, fabG.
  Dodecanoyl-[acyl-carrier protein] + Malonyl-[acyl-carrier protein] <=> 3-Oxotetradecanoyl-[acp]. Dodecanoyl-[acyl-carrier protein] + Malonyl-[acyl-carrier protein] <=> 3-Oxotetradecanoyl-[acp] + CO2 + Acyl-carrier protein (R04726, EC 2.3.1.179). Catalysed by 3-oxoacyl-[acyl-carrier-protein] synthase II: HMPREF0733_10608, fabF.
  3-Oxotetradecanoyl-[acp] <=> (3R)-3-Hydroxytetradecanoyl-[acyl-carrier protein]. (3R)-3-Hydroxytetradecanoyl-[acyl-carrier protein] + NADP+ <=> 3-Oxotetradecanoyl-[acp] + NADPH + H+ (R04566, EC 1.1.1.100). Catalysed by 3-oxoacyl-[acyl-carrier protein] reductase: HMPREF0733_10610, fabG.
  Tetradecanoyl-[acp] + Malonyl-[acyl-carrier protein] <=> 3-Oxohexadecanoyl-[acp]. Tetradecanoyl-[acp] + Malonyl-[acyl-carrier protein] <=> 3-Oxohexadecanoyl-[acp] + CO2 + Acyl-carrier protein (R04968, EC 2.3.1.179). Catalysed by 3-oxoacyl-[acyl-carrier-protein] synthase II: HMPREF0733_10608, fabF.
  3-Oxohexadecanoyl-[acp] <=> (3R)-3-Hydroxypalmitoyl-[acyl-carrier protein]. (3R)-3-Hydroxypalmitoyl-[acyl-carrier protein] + NADP+ <=> 3-Oxohexadecanoyl-[acp] + NADPH + H+ (R04543, EC 1.1.1.100). Catalysed by 3-oxoacyl-[acyl-carrier protein] reductase: HMPREF0733_10610, fabG.
  3-Oxopropanoate <=> 3-Hydroxypropanoate. 3-Hydroxypropanoate + NADP+ <=> 3-Oxopropanoate + NADPH + H+ (R09289, EC 1.1.1.-). Catalysed by 3-hydroxypropanoate dehydrogenase: HMPREF0733_11240, HMPREF0733_11241, HMPREF0733_11242.
  Propanoyl-CoA <=> (S)-Methylmalonyl-CoA. ATP + Propanoyl-CoA + HCO3- <=> ADP + Orthophosphate + (S)-Methylmalonyl-CoA (R01859, EC 6.4.1.3). Catalysed by acetyl-CoA/propionyl-CoA/long-chain acyl-CoA carboxylase, biotin carboxylase, biotin carboxyl carrier protein: HMPREF0733_11485; propionyl-CoA/long-chain acyl-CoA carboxylase carboxyl transferase subunit: HMPREF0733_11494.
  D-Erythrose 4-phosphate + Glycerone phosphate <=> Sedoheptulose 1,7-bisphosphate. Sedoheptulose 1,7-bisphosphate <=> Glycerone phosphate + D-Erythrose 4-phosphate (R01829, EC 4.1.2.13). Catalysed by fructose-bisphosphate aldolase, class II: fbaA.
  5'-Methylthioadenosine <=> 5-Methylthio-D-ribose. 5'-Methylthioadenosine + H2O <=> Adenine + 5-Methylthio-D-ribose (R01401, EC 3.2.2.9). Catalysed by adenosylhomocysteine nucleosidase: mtnN.
  5'-Methylthioadenosine <=> S-Methyl-5-thio-D-ribose 1-phosphate. 5'-Methylthioadenosine + Orthophosphate <=> Adenine + S-Methyl-5-thio-D-ribose 1-phosphate (R01402, EC 2.4.2.28). Catalysed by purine-nucleoside/S-methyl-5'-thioadenosine phosphorylase / adenosine deaminase: HMPREF0733_11675.
  Uroporphyrinogen III <=> Precorrin 2. 2 S-Adenosyl-L-methionine + Uroporphyrinogen III <=> 2 S-Adenosyl-L-homocysteine + Precorrin 2 (R03194, EC 2.1.1.107). Catalysed by uroporphyrin-III C-methyltransferase: cobA (HMPREF0733_12086).
  Dolichyl phosphate D-mannose + [Protein]-L-serine <=> (Man)1 (Ser/Thr)1. Dolichyl phosphate D-mannose + [Protein]-L-serine <=> Dolichyl phosphate + G13027 (R07620, EC 2.4.1.109). Catalysed by dolichyl-phosphate-mannose-protein mannosyltransferase: HMPREF0733_11402.
  5-Aminopentanoate <=> 5-Oxopentanoate. 5-Aminopentanoate + 2-Oxoglutarate <=> 5-Oxopentanoate + L-Glutamate (R02274, EC 2.6.1.48). Catalysed by 4-aminobutyrate aminotransferase / (S)-3-amino-2-methylpropionate transaminase / 5-aminovalerate transaminase: gabT.
  5-Oxopentanoate <=> Glutarate. 5-Oxopentanoate + NAD+ + H2O <=> Glutarate + NADH + H+ (R02401, EC 1.2.1.20). Catalysed by succinate-semialdehyde dehydrogenase / glutarate-semialdehyde dehydrogenase: HMPREF0733_11938.
  5-(5-Phospho-D-ribosylaminoformimino)-1-(5-phosphoribosyl)-imidazole-4-carboxamide <=> N-(5'-Phospho-D-1'-ribulosylformimino)-5-amino-1-(5''-phospho-D-ribosyl)-4-imidazolecarboxamide (R04640, EC 5.3.1.16). Catalysed by phosphoribosyl isomerase A: HMPREF0733_11594.
  N-(5'-Phospho-D-1'-ribulosylformimino)-5-amino-1-(5''-phospho-D-ribosyl)-4-imidazolecarboxamide <=> D-erythro-1-(Imidazol-4-yl)glycerol 3-phosphate. N-(5'-Phospho-D-1'-ribulosylformimino)-5-amino-1-(5''-phospho-D-ribosyl)-4-imidazolecarboxamide + L-Glutamine <=> D-erythro-1-(Imidazol-4-yl)glycerol 3-phosphate + 1-(5'-Phosphoribosyl)-5-amino-4-imidazolecarboxamide + L-Glutamate (R04558, EC 4.3.2.10). Catalysed by imidazole glycerol-phosphate synthase subunit HisH: HMPREF0733_11592.
  3-(Imidazol-4-yl)-2-oxopropyl phosphate <=> L-Histidinol phosphate. L-Histidinol phosphate + 2-Oxoglutarate <=> 3-(Imidazol-4-yl)-2-oxopropyl phosphate + L-Glutamate (R03243, EC 2.6.1.9). Catalysed by histidinol-phosphate aminotransferase: HMPREF0733_10626.
  L-Histidinol phosphate <=> L-Histidinol. L-Histidinol phosphate + H2O <=> L-Histidinol + Orthophosphate (R03013, EC 3.1.3.15). Catalysed by histidinol-phosphatase: hisN (HMPREF0733_10033).
  Malonyl-[acp] methyl ester <=> 3-Ketoglutaryl-[acp] methyl ester. Malonyl-[acp] methyl ester + Malonyl-[acyl-carrier protein] <=> 3-Ketoglutaryl-[acp] methyl ester + CO2 + Acyl-carrier protein (R10115, EC 2.3.1.179). Catalysed by 3-oxoacyl-[acyl-carrier-protein] synthase II: HMPREF0733_10608, fabF.
  3-Ketoglutaryl-[acp] methyl ester <=> 3-Hydroxyglutaryl-[acp] methyl ester. 3-Ketoglutaryl-[acp] methyl ester + NADPH + H+ <=> 3-Hydroxyglutaryl-[acp] methyl ester + NADP+ (R10116, EC 1.1.1.100). Catalysed by 3-oxoacyl-[acyl-carrier protein] reductase: HMPREF0733_10610, fabG.
  Glutaryl-[acp] methyl ester <=> 3-Ketopimeloyl-[acp] methyl ester. Glutaryl-[acp] methyl ester + Malonyl-[acyl-carrier protein] <=> 3-Ketopimeloyl-[acp] methyl ester + CO2 + Acyl-carrier protein (R10119, EC 2.3.1.179). Catalysed by 3-oxoacyl-[acyl-carrier-protein] synthase II: HMPREF0733_10608, fabF.
  3-Ketopimeloyl-[acp] methyl ester <=> 3-Hydroxypimeloyl-[acp] methyl ester. 3-Ketopimeloyl-[acp] methyl ester + NADPH + H+ <=> 3-Hydroxypimeloyl-[acp] methyl ester + NADP+ (R10120, EC 1.1.1.100). Catalysed by 3-oxoacyl-[acyl-carrier protein] reductase: HMPREF0733_10610, fabG.
  Guanosine <=> alpha-D-Ribose 1-phosphate. Guanosine + Orthophosphate <=> Guanine + alpha-D-Ribose 1-phosphate (R02147, EC 2.4.2.1). Catalysed by purine-nucleoside/S-methyl-5'-thioadenosine phosphorylase / adenosine deaminase: HMPREF0733_11675.
  GTP <=> 2,5-Diamino-6-(5-phospho-D-ribosylamino)pyrimidin-4(3H)-one. GTP + 4 H2O <=> Formate + 2,5-Diamino-6-(5-phospho-D-ribosylamino)pyrimidin-4(3H)-one + 2 Orthophosphate (R00425, EC 3.5.4.25). Catalysed by GTP cyclohydrolase II: HMPREF0733_11816.
  2,5-Diamino-6-(5-phospho-D-ribosylamino)pyrimidin-4(3H)-one <=> 5-Amino-6-(5'-phosphoribosylamino)uracil. 2,5-Diamino-6-(5-phospho-D-ribosylamino)pyrimidin-4(3H)-one + H2O <=> 5-Amino-6-(5'-phosphoribosylamino)uracil + Ammonia (R03459, EC 3.5.4.26). Catalysed by diaminohydroxyphosphoribosylaminopyrimidine deaminase / 5-amino-6-(5-phosphoribosylamino)uracil reductase: ribD (HMPREF0733_11814).
  5-Amino-6-(5'-phosphoribosylamino)uracil <=> 5-Amino-6-(5'-phospho-D-ribitylamino)uracil. 5-Amino-6-(5'-phospho-D-ribitylamino)uracil + NADP+ <=> 5-Amino-6-(5'-phosphoribosylamino)uracil + NADPH + H+ (R03458, EC 1.1.1.193). Catalysed by diaminohydroxyphosphoribosylaminopyrimidine deaminase / 5-amino-6-(5-phosphoribosylamino)uracil reductase: ribD.
  D-Ribulose 5-phosphate <=> L-3,4-Dihydroxybutan-2-one 4-phosphate. D-Ribulose 5-phosphate <=> L-3,4-Dihydroxybutan-2-one 4-phosphate + Formate (R07281, EC 4.1.99.12). Catalysed by 3,4-dihydroxy 2-butanone 4-phosphate synthase: ribE (HMPREF0733_11815).
  5-Amino-6-(1-D-ribitylamino)uracil + L-3,4-Dihydroxybutan-2-one 4-phosphate <=> 6,7-Dimethyl-8-(D-ribityl)lumazine. 5-Amino-6-(1-D-ribitylamino)uracil + L-3,4-Dihydroxybutan-2-one 4-phosphate <=> 6,7-Dimethyl-8-(D-ribityl)lumazine + 2 H2O + Orthophosphate (R04457, EC 2.5.1.78). Catalysed by 6,7-dimethyl-8-ribityllumazine synthase: ribH (HMPREF0733_11817).
  Riboflavin <=> FMN. ATP + Riboflavin <=> ADP + FMN (R00549, EC 2.7.1.26). Catalysed by riboflavin kinase / FMN adenylyltransferase: ribF (HMPREF0733_11554).
  FMN <=> FAD. ATP + FMN <=> Diphosphate + FAD (R00161, EC 2.7.7.2). Catalysed by riboflavin kinase / FMN adenylyltransferase: ribF.
  2-Methoxy-6-all-trans-polyprenyl-1,4-benzoquinol <=> 5-Methoxy-2-methyl-3-(all-trans-polyprenyl)benzene-1,4-diol. S-Adenosyl-L-methionine + 2-Methoxy-6-all-trans-polyprenyl-1,4-benzoquinol <=> S-Adenosyl-L-homocysteine + 5-Methoxy-2-methyl-3-(all-trans-polyprenyl)benzene-1,4-diol (R09737, EC 2.1.1.201). Catalysed by demethylmenaquinone methyltransferase / 2-methoxy-6-polyprenyl-1,4-benzoquinol methylase: ubiE.
  Xylitol <=> D-Xylulose. Xylitol + NAD+ <=> D-Xylulose + NADH + H+ (R01896, EC 1.1.1.14). Catalysed by L-iditol 2-dehydrogenase: HMPREF0733_11304.
  2-(1,2-Epoxy-1,2-dihydrophenyl)acetyl-CoA <=> 2-Oxepin-2(3H)-ylideneacetyl-CoA (R09837, EC 5.3.3.18). Catalysed by 2-(1,2-epoxy-1,2-dihydrophenyl)acetyl-CoA isomerase: HMPREF0733_10601.
  3-Oxo-5,6-dehydrosuberyl-CoA <=> 5-Carboxy-2-pentenoyl-CoA. 3-Oxo-5,6-dehydrosuberyl-CoA + CoA <=> 5-Carboxy-2-pentenoyl-CoA + Acetyl-CoA (R09839, EC 2.3.1.223). Catalysed by 2-(1,2-epoxy-1,2-dihydrophenyl)acetyl-CoA isomerase: HMPREF0733_10601.
  Nicotinate D-ribonucleotide <=> Deamino-NAD+. ATP + Nicotinate D-ribonucleotide <=> Diphosphate + Deamino-NAD+ (R03005, EC 2.7.7.18). Catalysed by nicotinate-nucleotide adenylyltransferase: nadD (HMPREF0733_12066).
  Deamino-NAD+ <=> NAD+. ATP + Deamino-NAD+ + Ammonia <=> AMP + Diphosphate + NAD+ (R00189, EC 6.3.1.5). Catalysed by NAD+ synthase: nadE (HMPREF0733_11114).
  L-Leucine <=> 4-Methyl-2-oxopentanoate. L-Leucine + 2-Oxoglutarate <=> 4-Methyl-2-oxopentanoate + L-Glutamate (R01090, EC 2.6.1.42). Catalysed by branched-chain amino acid aminotransferase: ilvE.
  4-Methyl-2-oxopentanoate + Thiamin diphosphate <=> 3-Methyl-1-hydroxybutyl-ThPP + CO2 (R07601, EC 1.2.4.4). Catalysed by 2-oxoisovalerate dehydrogenase E1 component subunit alpha: HMPREF0733_10605, HMPREF0733_10625; 2-oxoisovalerate dehydrogenase E1 component subunit beta: pdhB (HMPREF0733_10604), pdhB (HMPREF0733_10624).
  3-Methyl-1-hydroxybutyl-ThPP + Enzyme N6-(lipoyl)lysine <=> [Dihydrolipoyllysine-residue (2-methylpropanoyl)transferase] S-(3-methylbutanoyl)dihydrolipoyllysine + Thiamin diphosphate (R07602, EC 1.2.4.4). Catalysed by 2-oxoisovalerate dehydrogenase E1 component subunit alpha: HMPREF0733_10605, HMPREF0733_10625; 2-oxoisovalerate dehydrogenase E1 component subunit beta: pdhB.
  [Dihydrolipoyllysine-residue (2-methylpropanoyl)transferase] S-(3-methylbutanoyl)dihydrolipoyllysine <=> 3-Methylbutanoyl-CoA + Enzyme N6-(dihydrolipoyl)lysine. 3-Methylbutanoyl-CoA + Enzyme N6-(dihydrolipoyl)lysine <=> CoA + [Dihydrolipoyllysine-residue (2-methylpropanoyl)transferase] S-(3-methylbutanoyl)dihydrolipoyllysine (R04097, EC 2.3.1.168). Catalysed by 2-oxoisovalerate dehydrogenase E2 component (dihydrolipoyl transacylase): HMPREF0733_10603, HMPREF0733_10623.
  Oxaloacetate <=> L-Aspartate. L-Aspartate + 2-Oxoglutarate <=> Oxaloacetate + L-Glutamate (R00355, EC 2.6.1.1). Catalysed by aspartate aminotransferase: aspC.
  Pyruvate <=> L-Alanine. L-Alanine + 2-Oxoglutarate <=> Pyruvate + L-Glutamate (R00258, EC 2.6.1.2). Catalysed by alanine-synthesizing transaminase: HMPREF0733_10204.
  N-Acetyl-L-citrulline <=> L-Citrulline. N-Acetyl-L-citrulline + H2O <=> Acetate + L-Citrulline (R09107, EC 3.5.1.16). Catalysed by acetylornithine deacetylase: argE (HMPREF0733_10844).
  Anthraniloyl-CoA <=> 2-Methylquinolin-4-ol. Anthraniloyl-CoA + 2 Malonyl-CoA <=> 2-Methylquinolin-4-ol + 3 CO2 + 3 CoA (R12049, EC 2.3.1.-). Catalysed by acyl carrier protein: HMPREF0733_10609, HMPREF0733_11810.
  Indoleglycerol phosphate <=> Indole. Indoleglycerol phosphate <=> Indole + D-Glyceraldehyde 3-phosphate (R02340, EC 4.2.1.20). Catalysed by tryptophan synthase alpha chain: trpA; tryptophan synthase beta chain: trpB.
  Acetate <=> Acetyl-CoA. ATP + Acetate + CoA <=> AMP + Diphosphate + Acetyl-CoA (R00235, EC 6.2.1.1). Catalysed by acetyl-CoA synthetase: HMPREF0733_11149.
  D-Glucose 1-phosphate <=> UDP-glucose. UTP + D-Glucose 1-phosphate <=> Diphosphate + UDP-glucose (R00289, EC 2.7.7.9). Catalysed by UTP--glucose-1-phosphate uridylyltransferase: galU (HMPREF0733_10210).
  5,10-Methylenetetrahydrofolate <=> 5-Methyltetrahydrofolate. 5-Methyltetrahydrofolate + NAD+ <=> 5,10-Methylenetetrahydrofolate + NADH + H+ (R07168, EC 1.5.1.54). Catalysed by methylenetetrahydrofolate reductase (NADH): HMPREF0733_11052.
  Adenosine <=> Inosine. Adenosine + H2O <=> Inosine + Ammonia (R01560, EC 3.5.4.4). Catalysed by purine-nucleoside/S-methyl-5'-thioadenosine phosphorylase / adenosine deaminase: HMPREF0733_11675.
  Inosine <=> Hypoxanthine. Inosine + Orthophosphate <=> Hypoxanthine + alpha-D-Ribose 1-phosphate (R01863, EC 2.4.2.1). Catalysed by purine-nucleoside/S-methyl-5'-thioadenosine phosphorylase / adenosine deaminase: HMPREF0733_11675.
  Thiamin monophosphate <=> Thiamine. Thiamin monophosphate + H2O <=> Thiamine + Orthophosphate (R02135, EC 3.1.3.100). Catalysed by ribosome biogenesis GTPase / thiamine phosphate phosphatase: HMPREF0733_10032.
  2-trans,6-trans-Farnesal <=> Farnesoic acid. 2-trans,6-trans-Farnesal + NAD+ + H2O <=> Farnesoic acid + NADH + H+ (R08146, EC 1.2.1.3). Catalysed by aldehyde dehydrogenase (NAD+): aldB (HMPREF0733_11439).
  L-Threonine <=> 2-Oxobutanoate. L-Threonine <=> 2-Oxobutanoate + Ammonia (R00996, EC 4.3.1.19). Catalysed by threonine dehydratase: ilvA (HMPREF0733_11381).
  Ammonia <=> L-Glutamine. ATP + L-Glutamate + Ammonia <=> ADP + Orthophosphate + L-Glutamine (R00253, EC 6.3.1.2). Catalysed by glutamine synthetase: glnA (HMPREF0733_10013), HMPREF0733_11691.
  Very-long-chain acyl-CoA <=> Very-long-chain alpha-carboxyacyl-CoA. ATP + Very-long-chain acyl-CoA + HCO3- <=> ADP + Orthophosphate + Very-long-chain alpha-carboxyacyl-CoA (R13256, EC 6.4.1.-). Catalysed by acetyl-CoA/propionyl-CoA/long-chain acyl-CoA carboxylase, biotin carboxylase, biotin carboxyl carrier protein: HMPREF0733_11485; propionyl-CoA/long-chain acyl-CoA carboxylase carboxyl transferase subunit: HMPREF0733_11494.
  N-Acetylornithine <=> L-Ornithine. N-Acetylornithine + H2O <=> Acetate + L-Ornithine (R00669, EC 3.5.1.16). Catalysed by acetylornithine deacetylase: argE.
  L-Serine <=> Pyruvate. L-Serine <=> Pyruvate + Ammonia (R00220, EC 4.3.1.17, 4.3.1.19). Catalysed by L-serine dehydratase: HMPREF0733_10317; threonine dehydratase: ilvA.
  3-Aminopropanal <=> beta-Alanine. 3-Aminopropanal + NAD+ + H2O <=> beta-Alanine + NADH + H+ (R00904, EC 1.2.1.3). Catalysed by aldehyde dehydrogenase (NAD+): aldB.
  L-Glutamate + L-Cysteine <=> gamma-L-Glutamyl-L-cysteine. ATP + L-Glutamate + L-Cysteine <=> ADP + Orthophosphate + gamma-L-Glutamyl-L-cysteine (R00894, EC 6.3.2.2). Catalysed by glutamate---cysteine ligase / carboxylate-amine ligase: HMPREF0733_10251.
  Glycolipid 4 <=> Glycolipid 5. UDP-alpha-D-galactofuranose + Glycolipid 4 <=> UDP + Glycolipid 5 (R12080, EC 2.4.1.288). Catalysed by galactofuranosylgalactofuranosylrhamnosyl-N-acetylglucosaminyl-diphospho-decaprenol beta-1,5/1,6-galactofuranosyltransferase: HMPREF0733_10048.
  N4-Acetylaminobutanal <=> 4-Acetamidobutanoate. N4-Acetylaminobutanal + NAD+ + H2O <=> 4-Acetamidobutanoate + NADH + H+ (R05050, EC 1.2.1.3). Catalysed by aldehyde dehydrogenase (NAD+): aldB.
  (S)-1-Pyrroline-5-carboxylate <=> L-Proline. L-Proline + NADP+ <=> (S)-1-Pyrroline-5-carboxylate + NADPH + H+ (R01251, EC 1.5.1.2). Catalysed by pyrroline-5-carboxylate reductase: proC (HMPREF0733_10438).
  alpha-D-Galactose <=> alpha-D-Galactose 1-phosphate. ATP + alpha-D-Galactose <=> ADP + alpha-D-Galactose 1-phosphate (R01092, EC 2.7.1.6). Catalysed by galactokinase: HMPREF0733_10882.
  1-Acyl-sn-glycerol 3-phosphate <=> Phosphatidate. Phosphatidate + CoA <=> 1-Acyl-sn-glycerol 3-phosphate + Acyl-CoA (R02241, EC 2.3.1.51). Catalysed by 1-acyl-sn-glycerol-3-phosphate acyltransferase: HMPREF0733_11655, HMPREF0733_11864.
  2,5-Dioxopentanoate <=> 2-Oxoglutarate. 2,5-Dioxopentanoate + NADP+ + H2O <=> 2-Oxoglutarate + NADPH + H+ (R00264, EC 1.2.1.3). Catalysed by aldehyde dehydrogenase (NAD+): aldB.
  (S)-1-Pyrroline-5-carboxylate <=> L-Proline. L-Proline + NAD+ <=> (S)-1-Pyrroline-5-carboxylate + NADH + H+ (R01248, EC 1.5.1.2). Catalysed by pyrroline-5-carboxylate reductase: proC.
  Phosphatidate <=> CDP-diacylglycerol. CTP + Phosphatidate <=> Diphosphate + CDP-diacylglycerol (R01799, EC 2.7.7.41). Catalysed by phosphatidate cytidylyltransferase: cdsA (HMPREF0733_11538).
  Dihydrolipoylprotein <=> Enzyme N6-(dihydrolipoyl)lysine. Dihydrolipoylprotein + Lipoyl-carrier protein E2 <=> Glycine cleavage system H + Enzyme N6-(dihydrolipoyl)lysine (R12432, EC 2.3.1.204). Catalysed by lipoyl-[GcvH]:protein N-lipoyltransferase: HMPREF0733_12041.
  L-Arogenate <=> L-Phenylalanine. L-Arogenate <=> L-Phenylalanine + H2O + CO2 (R00691, EC 4.2.1.51). Catalysed by prephenate dehydratase: HMPREF0733_10755.
  N,N'-Diacetyllegionaminate <=> CMP-N,N'-diacetyllegionaminate. CTP + N,N'-Diacetyllegionaminate <=> CMP-N,N'-diacetyllegionaminate + Diphosphate (R10182, EC 2.7.7.82). Catalysed by CMP-N,N'-diacetyllegionaminic acid synthase: HMPREF0733_11424.
  Betaine aldehyde <=> Betaine. Betaine aldehyde + NAD+ + H2O <=> Betaine + NADH + 2 H+ (R02565, EC 1.2.1.8). Catalysed by betaine-aldehyde dehydrogenase: HMPREF0733_11937.
  Betaine aldehyde <=> Betaine. Betaine aldehyde + NADP+ + H2O <=> Betaine + NADPH + 2 H+ (R02566, EC 1.2.1.8). Catalysed by betaine-aldehyde dehydrogenase: HMPREF0733_11937.
  Hexadecanoic acid <=> Palmitoyl-CoA. ATP + Hexadecanoic acid + CoA <=> AMP + Palmitoyl-CoA + Diphosphate (R01280, EC 6.2.1.3). Catalysed by long-chain-fatty-acid---CoA ligase: HMPREF0733_10618, HMPREF0733_11612, HMPREF0733_11653.
  D-Ribose 5-phosphate <=> 5-Phospho-alpha-D-ribose 1-diphosphate. ATP + D-Ribose 5-phosphate <=> AMP + 5-Phospho-alpha-D-ribose 1-diphosphate (R01049, EC 2.7.6.1). Catalysed by ribose-phosphate pyrophosphokinase: prs (HMPREF0733_11414).
  D-Ribose 5-phosphate + D-Glyceraldehyde 3-phosphate + L-Glutamine <=> Pyridoxal phosphate. D-Ribose 5-phosphate + D-Glyceraldehyde 3-phosphate + L-Glutamine <=> Pyridoxal phosphate + L-Glutamate + 3 H2O + Orthophosphate (R10089, EC 4.3.3.6). Catalysed by pyridoxal 5'-phosphate synthase pdxS subunit: HMPREF0733_11099; pyridoxal 5'-phosphate synthase pdxT subunit: pdxT (HMPREF0733_11098).
  2-Oxoadipate <=> Glutaryl-CoA. 2-Oxoadipate + CoA + NAD+ <=> Glutaryl-CoA + CO2 + NADH + H+ (R01933, EC 1.2.1.-). Catalysed by dihydrolipoyl dehydrogenase: lpdA.
  Malonyl-[acyl-carrier protein] + Hexadecanoyl-[acp] <=> 3-Oxostearoyl-[acp]. Hexadecanoyl-[acp] + Malonyl-[acyl-carrier protein] <=> 3-Oxostearoyl-[acp] + Acyl-carrier protein + CO2 (R07762, EC 2.3.1.179). Catalysed by 3-oxoacyl-[acyl-carrier-protein] synthase II: HMPREF0733_10608, fabF.
  3-Oxostearoyl-[acp] <=> (3R)-3-Hydroxyoctadecanoyl-[acyl-carrier protein]. 3-Oxostearoyl-[acp] + NADPH + H+ <=> (3R)-3-Hydroxyoctadecanoyl-[acyl-carrier protein] + NADP+ (R07763, EC 1.1.1.100). Catalysed by 3-oxoacyl-[acyl-carrier protein] reductase: HMPREF0733_10610, fabG.
  Retinol <=> Retinal. Retinol + NAD+ <=> Retinal + NADH + H+ (R02124, EC 1.1.1.1). Catalysed by alcohol dehydrogenase, propanol-preferring: adhP (HMPREF0733_11029).
  CoA <=> Acyl-carrier protein. CoA + Apo-[acyl-carrier protein] <=> Adenosine 3',5'-bisphosphate + Acyl-carrier protein (R01625, EC 2.7.8.7, 2.7.8.-). Catalysed by holo-[acyl-carrier protein] synthase: acpS (HMPREF0733_10262); 4'-phosphopantetheinyl transferase: HMPREF0733_10556, HMPREF0733_10854.
  3-Oxopropanoate <=> beta-Alanine. beta-Alanine + 2-Oxoglutarate <=> 3-Oxopropanoate + L-Glutamate (R00908, EC 2.6.1.19). Catalysed by 4-aminobutyrate aminotransferase / (S)-3-amino-2-methylpropionate transaminase / 5-aminovalerate transaminase: gabT.
  Propanoyl-CoA <=> Propanoyl phosphate. Propanoyl-CoA + Orthophosphate <=> Propanoyl phosphate + CoA (R00921, EC 2.3.1.8). Catalysed by phosphate acetyltransferase: pta.
  Propanoyl-CoA <=> Enzyme N6-(S-propyldihydrolipoyl)lysine. Propanoyl-CoA + Enzyme N6-(dihydrolipoyl)lysine <=> CoA + Enzyme N6-(S-propyldihydrolipoyl)lysine (R10998, EC 2.3.1.168). Catalysed by 2-oxoisovalerate dehydrogenase E2 component (dihydrolipoyl transacylase): HMPREF0733_10603, HMPREF0733_10623.
  L-Glutamate <=> L-Glutamine. L-Glutamine + H2O <=> L-Glutamate + Ammonia (R00256, EC 3.5.1.2, 6.3.5.5). Catalysed by glutaminase: glsA (HMPREF0733_12062); carbamoyl-phosphate synthase large subunit: carB; carbamoyl-phosphate synthase small subunit: carA; phosphoribosylformylglycinamidine synthase subunit PurQ / glutaminase: purQ.
  L-Glutamate <=> D-Glutamate (R00260, EC 5.1.1.3). Catalysed by glutamate racemase: murI (HMPREF0733_11741).
  L-Glutamate <=> (S)-1-Pyrroline-5-carboxylate. (S)-1-Pyrroline-5-carboxylate + NAD+ + 2 H2O <=> L-Glutamate + NADH + H+ (R00707, EC 1.2.1.88). Catalysed by RHH-type transcriptional regulator, proline utilization regulon repressor / proline dehydrogenase / delta 1-pyrroline-5-carboxylate dehydrogenase: HMPREF0733_11647.
  2-Oxoglutarate <=> L-Glutamate. L-Glutamate + NAD+ + H2O <=> 2-Oxoglutarate + Ammonia + NADH + H+ (R00243, EC 1.4.1.2). Catalysed by glutamate dehydrogenase: HMPREF0733_10828.
  (4R)-4-Hydroxy-2-oxoglutarate <=> L-erythro-4-Hydroxyglutamate. L-erythro-4-Hydroxyglutamate + 2-Oxoglutarate <=> (4R)-4-Hydroxy-2-oxoglutarate + L-Glutamate (R05052, EC 2.6.1.1). Catalysed by aspartate aminotransferase: aspC.
  L-erythro-4-Hydroxyglutamate <=> L-1-Pyrroline-3-hydroxy-5-carboxylate. L-1-Pyrroline-3-hydroxy-5-carboxylate + NAD+ + 2 H2O <=> L-erythro-4-Hydroxyglutamate + NADH + H+ (R04444, EC 1.2.1.88). Catalysed by RHH-type transcriptional regulator, proline utilization regulon repressor / proline dehydrogenase / delta 1-pyrroline-5-carboxylate dehydrogenase: HMPREF0733_11647.
  L-erythro-4-Hydroxyglutamate <=> L-1-Pyrroline-3-hydroxy-5-carboxylate. L-1-Pyrroline-3-hydroxy-5-carboxylate + NADP+ + 2 H2O <=> L-erythro-4-Hydroxyglutamate + NADPH + H+ (R04445, EC 1.2.1.88). Catalysed by RHH-type transcriptional regulator, proline utilization regulon repressor / proline dehydrogenase / delta 1-pyrroline-5-carboxylate dehydrogenase: HMPREF0733_11647.
  L-erythro-4-Hydroxyglutamate <=> L-4-Hydroxyglutamate semialdehyde. L-erythro-4-Hydroxyglutamate + NADH + H+ <=> L-4-Hydroxyglutamate semialdehyde + NAD+ + H2O (R05051, EC 1.2.1.88). Catalysed by RHH-type transcriptional regulator, proline utilization regulon repressor / proline dehydrogenase / delta 1-pyrroline-5-carboxylate dehydrogenase: HMPREF0733_11647.
  L-Aspartate <=> D-Aspartate (R00491, EC 5.1.1.13). Catalysed by aspartate racemase: HMPREF0733_10223.
  Acetate <=> Acetyl adenylate. ATP + Acetate <=> Diphosphate + Acetyl adenylate (R00316, EC 6.2.1.1). Catalysed by acetyl-CoA synthetase: HMPREF0733_11149.
  Acetyl adenylate <=> Acetyl-CoA. Acetyl adenylate + CoA <=> AMP + Acetyl-CoA (R00236, EC 6.2.1.1). Catalysed by acetyl-CoA synthetase: HMPREF0733_11149.
  Acetaldehyde <=> Acetate. Acetaldehyde + NAD+ + H2O <=> Acetate + NADH + H+ (R00710, EC 1.2.1.3). Catalysed by aldehyde dehydrogenase (NAD+): aldB.
  Acetyl phosphate <=> Acetate. Acetyl phosphate + H2O <=> Acetate + Orthophosphate (R00317, EC 3.6.1.7). Catalysed by acylphosphatase: HMPREF0733_11146.
  Pyruvate <=> Acetyl-CoA. Pyruvate + CoA + NAD+ <=> Acetyl-CoA + CO2 + NADH + H+ (R00209, EC 1.2.1.104). Catalysed by pyruvate dehydrogenase E1 component: aceE (HMPREF0733_12159); dihydrolipoyl dehydrogenase: lpdA; pyruvate dehydrogenase E2 component (dihydrolipoyllysine-residue acetyltransferase): sucB (HMPREF0733_10006).
  Pyruvate <=> (R)-Lactate. (R)-Lactate + Acceptor <=> Pyruvate + Reduced acceptor (R00297, EC 1.1.99.6). Catalysed by D-lactate dehydrogenase: HMPREF0733_12035.
  Pyruvate <=> (S)-Lactate. (S)-Lactate + NAD+ <=> Pyruvate + NADH + H+ (R00703, EC 1.1.1.27). Catalysed by L-lactate dehydrogenase: HMPREF0733_11916.
  L-Cysteate <=> 3-Sulfopyruvate. L-Cysteate + 2-Oxoglutarate <=> 3-Sulfopyruvate + L-Glutamate (R02433, EC 2.6.1.1). Catalysed by aspartate aminotransferase: aspC.
  D-Alanine <=> D-Alanyl-D-alanine. ATP + 2 D-Alanine <=> ADP + Orthophosphate + D-Alanyl-D-alanine (R01150, EC 6.3.2.4). Catalysed by D-alanine-D-alanine ligase: HMPREF0733_12141.
  3-Sulfinylpyruvate <=> 3-Sulfino-L-alanine. 3-Sulfino-L-alanine + 2-Oxoglutarate <=> 3-Sulfinylpyruvate + L-Glutamate (R02619, EC 2.6.1.1). Catalysed by aspartate aminotransferase: aspC.
  L-Cysteine + [Enzyme]-cysteine <=> [Enzyme]-S-sulfanylcysteine. [Enzyme]-cysteine + L-Cysteine <=> [Enzyme]-S-sulfanylcysteine + L-Alanine (R07460, EC 2.8.1.7). Catalysed by cysteine desulfurase: iscS (HMPREF0733_10071).
  Mercaptopyruvate <=> L-Cysteine. L-Cysteine + 2-Oxoglutarate <=> Mercaptopyruvate + Glutamate (R00896, EC 2.6.1.1). Catalysed by aspartate aminotransferase: aspC.
  Phosphoenolpyruvate <=> Pyruvate. Nucleoside triphosphate + Pyruvate <=> NDP + Phosphoenolpyruvate (R02320, EC 2.7.1.40). Catalysed by pyruvate kinase: pyk.
  2-Oxoglutarate <=> Succinyl-CoA. 2-Oxoglutarate + CoA + NAD+ <=> Succinyl-CoA + CO2 + NADH + H+ (R08549, EC 1.2.1.105). Catalysed by dihydrolipoyl dehydrogenase: lpdA; multifunctional 2-oxoglutarate metabolism enzyme: sucA.
  D-Glutamate <=> D-Glutamine. D-Glutamine + H2O <=> D-Glutamate + Ammonia (R01579, EC 3.5.1.2). Catalysed by glutaminase: glsA; phosphoribosylformylglycinamidine synthase subunit PurQ / glutaminase: purQ.
  (S)-Methylmalonate semialdehyde <=> Methylmalonate. (S)-Methylmalonate semialdehyde + NAD+ + H2O <=> Methylmalonate + NADH + H+ (R03869, EC 1.2.1.3). Catalysed by aldehyde dehydrogenase (NAD+): aldB.
  (S)-Methylmalonate semialdehyde <=> L-3-Aminoisobutanoate. L-3-Aminoisobutanoate + 2-Oxoglutarate <=> (S)-Methylmalonate semialdehyde + L-Glutamate (R04188, EC 2.6.1.22). Catalysed by 4-aminobutyrate aminotransferase / (S)-3-amino-2-methylpropionate transaminase / 5-aminovalerate transaminase: gabT.
  2-Methylpropanoyl-CoA <=> [Dihydrolipoyllysine-residue (2-methylpropanoyl)transferase] S-(2-methylpropanoyl)dihydrolipoyllysine. 2-Methylpropanoyl-CoA + Enzyme N6-(dihydrolipoyl)lysine <=> CoA + [Dihydrolipoyllysine-residue (2-methylpropanoyl)transferase] S-(2-methylpropanoyl)dihydrolipoyllysine (R02662, EC 2.3.1.168). Catalysed by 2-oxoisovalerate dehydrogenase E2 component (dihydrolipoyl transacylase): HMPREF0733_10603, HMPREF0733_10623.
  3-Fumarylpyruvate <=> Fumarate + Pyruvate. 3-Fumarylpyruvate + H2O <=> Fumarate + Pyruvate (R01085, EC 3.7.1.5). Catalysed by acylpyruvate hydrolase: HMPREF0733_12040.
  Itaconate <=> Itaconyl-CoA. ATP + Itaconate + CoA <=> ADP + Orthophosphate + Itaconyl-CoA (R02404, EC 6.2.1.5). Catalysed by succinyl-CoA synthetase alpha subunit: HMPREF0733_10536; succinyl-CoA synthetase beta subunit: sucC.
  D-Fructose 6-phosphate <=> D-Fructose 1,6-bisphosphate. Diphosphate + D-Fructose 6-phosphate <=> Orthophosphate + D-Fructose 1,6-bisphosphate (R00764, EC 2.7.1.90). Catalysed by ATP-dependent phosphofructokinase / diphosphate-dependent phosphofructokinase: HMPREF0733_10351.
  GTP <=> Guanosine 3'-diphosphate 5'-triphosphate. ATP + GTP <=> AMP + Guanosine 3'-diphosphate 5'-triphosphate (R00429, EC 2.7.6.5). Catalysed by GTP diphosphokinase / guanosine-3',5'-bis(diphosphate) 3'-diphosphatase: relA (HMPREF0733_12015).
  Guanosine 3'-diphosphate 5'-triphosphate <=> Guanosine 3',5'-bis(diphosphate). Guanosine 3'-diphosphate 5'-triphosphate + H2O <=> Guanosine 3',5'-bis(diphosphate) + Orthophosphate (R03409, EC 3.6.1.11, 3.6.1.40). Catalysed by exopolyphosphatase / guanosine-5'-triphosphate,3'-diphosphate pyrophosphatase: HMPREF0733_10449, HMPREF0733_11371.
  Guanosine 3',5'-bis(diphosphate) <=> GDP. Guanosine 3',5'-bis(diphosphate) + H2O <=> GDP + Diphosphate (R00336, EC 3.1.7.2). Catalysed by GTP diphosphokinase / guanosine-3',5'-bis(diphosphate) 3'-diphosphatase: relA.
  GDP <=> GTP. GTP + Pyruvate <=> GDP + Phosphoenolpyruvate (R00430, EC 2.7.1.40). Catalysed by pyruvate kinase: pyk.
  GTP <=> 3',5'-Cyclic GMP. GTP <=> 3',5'-Cyclic GMP + Diphosphate (R00434, EC 4.6.1.1). Catalysed by adenylate cyclase: HMPREF0733_11499.
  Guanine <=> GMP. GMP + Diphosphate <=> Guanine + 5-Phospho-alpha-D-ribose 1-diphosphate (R01229, EC 2.4.2.8). Catalysed by hypoxanthine phosphoribosyltransferase: hpt (HMPREF0733_10720).
  Xanthine <=> Xanthosine 5'-phosphate. Xanthosine 5'-phosphate + Diphosphate <=> Xanthine + 5-Phospho-alpha-D-ribose 1-diphosphate (R02142, EC 2.4.2.8). Catalysed by hypoxanthine phosphoribosyltransferase: hpt.
  dGTP <=> dGMP. dGTP + H2O <=> dGMP + Diphosphate (R01855, EC 3.6.1.-). Catalysed by XTP/dITP diphosphohydrolase: rdgB (HMPREF0733_11744).
  dGTP <=> Deoxyguanosine. dGTP + H2O <=> Deoxyguanosine + Triphosphate (R01856, EC 3.1.5.1). Catalysed by dGTPase: HMPREF0733_11524.
  Dihydrofolate <=> Folate. Dihydrofolate + NAD+ <=> Folate + NADH + H+ (R02235, EC 1.5.1.3). Catalysed by dihydrofolate reductase: folA.
  Folate <=> Tetrahydrofolate. Tetrahydrofolate + 2 NAD+ <=> Folate + 2 NADH + 2 H+ (R00937, EC 1.5.1.3). Catalysed by dihydrofolate reductase: folA.
  Folinic acid <=> 5,10-Methenyltetrahydrofolate. ATP + Folinic acid + H+ <=> ADP + Orthophosphate + 5,10-Methenyltetrahydrofolate (R02301, EC 6.3.3.2). Catalysed by 5-formyltetrahydrofolate cyclo-ligase: HMPREF0733_10211.
  Tetrahydrofolate <=> 10-Formyltetrahydrofolate. L-Methionyl-tRNA + 10-Formyltetrahydrofolate <=> Tetrahydrofolate + N-Formylmethionyl-tRNA (R03940, EC 2.1.2.9). Catalysed by methionyl-tRNA formyltransferase: fmt (HMPREF0733_12176).
  Tetrahydrofolate <=> 5,10-Methenyltetrahydrofolate. 5'-Phosphoribosylglycinamide + 5,10-Methenyltetrahydrofolate + H2O <=> 5'-Phosphoribosyl-N-formylglycinamide + Tetrahydrofolate (R04326, EC 2.1.2.2). Catalysed by phosphoribosylglycinamide formyltransferase 1: purN.
  Folate <=> Tetrahydrofolate. Tetrahydrofolate + 2 NADP+ <=> Folate + 2 NADPH + 2 H+ (R00940, EC 1.5.1.3). Catalysed by dihydrofolate reductase: folA.
  Dihydrofolate <=> Folate. Dihydrofolate + NADP+ <=> Folate + NADPH + H+ (R02236, EC 1.5.1.3). Catalysed by dihydrofolate reductase: folA.
  L-Methionine <=> Methanethiol. O-Acetyl-L-homoserine + Methanethiol <=> L-Methionine + Acetate (R00651, EC 2.5.1.49). Catalysed by O-acetylhomoserine (thiol)-lyase: HMPREF0733_11133, HMPREF0733_11516.
  Adenylyl sulfate <=> P1,P4-Bis(5'-adenosyl)tetraphosphate. Adenylyl sulfate + ATP <=> Sulfate + P1,P4-Bis(5'-adenosyl)tetraphosphate (R01618, EC 2.7.7.53). Catalysed by ATP adenylyltransferase: HMPREF0733_12027.
  Adenosine <=> Adenine. Adenosine + Orthophosphate <=> Adenine + alpha-D-Ribose 1-phosphate (R01561, EC 2.4.2.1). Catalysed by purine-nucleoside/S-methyl-5'-thioadenosine phosphorylase / adenosine deaminase: HMPREF0733_11675.
  AMP <=> Adenine. AMP + Diphosphate <=> Adenine + 5-Phospho-alpha-D-ribose 1-diphosphate (R00190, EC 2.4.2.7). Catalysed by adenine phosphoribosyltransferase: HMPREF0733_11613.
  P1,P4-Bis(5'-adenosyl)tetraphosphate <=> ADP. ADP + ATP <=> Orthophosphate + P1,P4-Bis(5'-adenosyl)tetraphosphate (R00126, EC 2.7.7.53). Catalysed by ATP adenylyltransferase: HMPREF0733_12027.
  ATP <=> 3',5'-Cyclic AMP. ATP <=> 3',5'-Cyclic AMP + Diphosphate (R00089, EC 4.6.1.1). Catalysed by adenylate cyclase: HMPREF0733_11499.
